One subsystem of Skeletal Muscle ['T3(81416)'] (ACabbia/tissueModels-distance), a genome-scale metabolic model of an organism or community that the file does not name: 5 reactions and 11 genes.
The model file names no subsystems; reactions are grouped by the subsystem or pathway that their identifiers have in BiGG, VMH, KEGG or MetaCyc, so a group may be only a fragment of its pathway.

- L-glutamine + phenylacetyl-CoA(4-) -> coenzyme A(4-) + N(2)-phenylacetyl-L-glutaminate in the cytoplasm. Phenylacetyl-CoA:L-glutamine alpha-N-phenylacetyltransferase (EC 2.3.1.14), no gene assigned.
- 2-oxoglutarate(2-) + L-phenylalanine <-> L-glutamate(1-) + keto-phenylpyruvate in the mitochondrion. phenylalanine transaminase (m) (EC 2.6.1.1, 2.6.1.5, 2.6.1.57), encoded by HGNC:11573 or HGNC:4433.
- proton + L-phenylalanine -> carbon dioxide + 2-phenylethanaminium in the cytoplasm. L-Phenylalanine carboxy-lyase (EC 4.1.1.28, 4.1.1.53), encoded by HGNC:2719.
- water + dioxygen + 2-phenylethanaminium -> hydrogen peroxide + ammonium + phenylacetaldehyde in the cytoplasm. Phenethylamine oxidase (EC 1.4.3.21, 1.4.3.22, 1.4.3.4), encoded by HGNC:6834 or HGNC:80 or HGNC:6833 or HGNC:549 or HGNC:549.
- water + NAD(1-) + phenylacetaldehyde -> 2 proton + NADH(2-) + phenylacetate in the cytoplasm. Phenylacetaldehyde:NAD+ oxidoreductase Phenylalanine metabolism / Styrene degradation EC:1.2.1.5 EC:1.2.1.39, encoded by HGNC:405 or HGNC:409 or HGNC:410 or HGNC:411.

Genes: HGNC:6834, HGNC:80, HGNC:6833, HGNC:549, HGNC:11573, HGNC:4433, HGNC:2719, HGNC:405, HGNC:409, HGNC:410, HGNC:411

Subsystem: Phenylalanine metabolism